# Cardiolipin Biosynthesis CL(i-12:0/i-20:0/i-24:0/a-25:0) (SMP0053958, PW054866)

Organism: Homo sapiens
Category: Disease

## Summary
Cardiolipin (CL) is an important component of the inner mitochondrial membrane where it constitutes about 20% of the total lipid composition. It is essential for the optimal function of numerous enzymes that are involved in mitochondrial energy metabolism. (Wikipedia) Cardiolipin biosynthesis occurs mainly in the mitochondria, but there also exists an alternative synthesis route for CDP-diacylglycerol that takes place in the endoplasmic reticulum. This second route may supplement this pathway. All membrane-localized enzymes are coloured dark green in the image. First, dihydroxyacetone phosphate (or glycerone phosphate) from glycolysis is used by the cytosolic enzyme glycerol-3-phosphate dehydrogenase [NAD(+)] to synthesize sn-glycerol 3-phosphate. Second, the mitochondrial outer membrane enzyme glycerol-3-phosphate acyltransferase esterifies an acyl-group to the sn-1 position of sn-glycerol 3-phosphate to form 1-acyl-sn-glycerol 3-phosphate (lysophosphatidic acid or LPA). Third, the enzyme 1-acyl-sn-glycerol-3-phosphate acyltransferase converts LPA into phosphatidic acid (PA or 1,2-diacyl-sn-glycerol 3-phosphate) by esterifying an acyl-group to the sn-2 position of the glycerol backbone. PA is then transferred to the inner mitochondrial membrane to continue cardiolipin synthesis. Fourth, magnesium-dependent phosphatidate cytidylyltransferase catalyzes the conversion of PA into CDP-diacylglycerol. Fifth, CDP-diacylglycerol--glycerol-3-phosphate 3-phosphatidyltransferase synthesizes phosphatidylglycerophosphate (PGP). Sixth, phosphatidylglycerophosphatase and protein-tyrosine phosphatase dephosphorylates PGP to form phosphatidylglycerol (PG). Last, cardiolipin synthase catalyzes the synthesis of cardiolipin by transferring a phosphatidyl group from a second CDP-diacylglycerol to PG. It requires a divalent metal cation cofactor. Newly synthesized cardiolipins undergo remodeling, a process carried out by the enzyme tafazzin. A mutated tafazzin gene disrupts this post-synthetic remodeling and causes Barth syndrome (BTHS), an X-linked human disease (PMID: 16973164). BTHS patients seem to lack acyl specificity and consequently, many potential cardiolipin species can exist (PMID: 16226238).

## Reactions and transport
1. NADH + Dihydroxyacetone phosphate + Hydrogen Ion => NAD + Glycerol 3-phosphate; enzyme: Glycerol-3-phosphate dehydrogenase [NAD(+)], cytoplasmic (GPD1)
2. Isododecanoyl-CoA + Glycerol 3-phosphate => Coenzyme A + LPA(i-12:0/0:0); enzyme: Glycerol-3-phosphate acyltransferase 1, mitochondrial (GPAM)
3. LPA(i-12:0/0:0) + Isoeicosanoyl-CoA => Coenzyme A + PA(i-12:0/i-20:0); enzyme: 1-acyl-sn-glycerol-3-phosphate acyltransferase epsilon (AGPAT5)
4. Cytidine triphosphate + PA(i-12:0/i-20:0) => CDP-DG(i-12:0/i-20:0) + Pyrophosphate; enzyme: Phosphatidate cytidylyltransferase 2 (CDS2); EC 2.7.7.41
5. CDP-DG(i-12:0/i-20:0) + Glycerol 3-phosphate => Cytidine monophosphate + PGP(i-12:0/i-20:0); enzyme: CDP-diacylglycerol--glycerol-3-phosphate 3-phosphatidyltransferase, mitochondrial (PGS1); EC 2.7.8.5
6. Water + PGP(i-12:0/i-20:0) => Phosphate + PG(i-12:0/i-20:0); enzyme: Phosphatidylglycerophosphatase and protein-tyrosine phosphatase 1 (PTPMT1)
7. CDP-DG(i-24:0/a-25:0) + PG(i-12:0/i-20:0) => Cytidine monophosphate + CL(i-12:0/i-20:0/i-24:0/a-25:0); enzyme: Cardiolipin synthase (CRLS1)

## Linked pathways
Glycolysis via Dihydroxyacetone phosphate

## Proteins
Phosphatidate cytidylyltransferase 2 (CDS2, O95674); Cardiolipin synthase (CRLS1, Q9UJA2); CDP-diacylglycerol--glycerol-3-phosphate 3-phosphatidyltransferase, mitochondrial (PGS1, Q32NB8); Glycerol-3-phosphate acyltransferase 1, mitochondrial (GPAM, Q9HCL2); Glycerol-3-phosphate dehydrogenase [NAD(+)], cytoplasmic (GPD1, P21695); Phosphatidylglycerophosphatase and protein-tyrosine phosphatase 1 (PTPMT1, Q8WUK0); 1-acyl-sn-glycerol-3-phosphate acyltransferase epsilon (AGPAT5, Q9NUQ2)

## Metabolites
CDP-DG(i-12:0/i-20:0); CDP-DG(i-24:0/a-25:0); CL(i-12:0/i-20:0/i-24:0/a-25:0); Coenzyme A; Cytidine monophosphate; Cytidine triphosphate; Dihydroxyacetone phosphate; Glycerol 3-phosphate; Hydrogen Ion; Isododecanoyl-CoA; Isoeicosanoyl-CoA; LPA(i-12:0/0:0); NAD; NADH; PA(i-12:0/i-20:0); PG(i-12:0/i-20:0); PGP(i-12:0/i-20:0); Phosphate; Pyrophosphate; Water

## References
PMID 16678169, PMID 21173190, PMID 22409430, PMID 18238778, PMID 16460752, PMID 24549054, PMID 7772607, PMID 14702039, PMID 17974005